Lreu_draft_2 (Lactobacillus_reuteri_MM41A_GEM): Fatty Acid Metabolism
Organism: Limosilactobacillus reuteri
3 reactions and 1 gene.
The model file names no subsystems; reactions are grouped by the subsystem or pathway that their identifiers have in BiGG, VMH, KEGG or MetaCyc, so a group may be only a fragment of its pathway.

- H2O + Octadecanoyl-ACP (n-C18:0ACP) <-> Acyl carrier protein + H+ + octadecanoate (n-C18:0) in the cytosol. fatty-acyl-ACP hydrolase (EC 3.1.2.14), encoded by MBLCLPDI_00364.
- H2O + Cis Octadec 2 enoyl acyl carrier protein <-> Acyl carrier protein + H+ + octadecenoate (n-C18:1) in the cytosol. fatty-acyl-ACP hydrolase (EC 3.1.2.14), encoded by MBLCLPDI_00364.
- H2O + Octadecynoyl-ACP (n-C18:2ACP) <-> Acyl carrier protein + H+ + octadecynoate (n-C18:2) in the cytosol. fatty-acyl-ACP hydrolase, encoded by MBLCLPDI_00364.